Pathway: Phenylalanine metabolism - Methylorubrum extorquens PA1
KEGG pathway mex00360
Organism: Methylorubrum extorquens PA1 (Prokaryotes > Bacteria > Alphaproteobacteria > Methylorubrum)
Genes are placed on KEGG's reference pathway by orthology. The organism may not use every step.
Class: Metabolism > Amino acid metabolism

[Reactions]
- trans-Cinnamate => cis-3-(3-Carboxyethenyl)-3,5-cyclohexadiene-1,2-diol. trans-Cinnamate + Oxygen + NADH + H+ <=> cis-3-(3-Carboxyethenyl)-3,5-cyclohexadiene-1,2-diol + NAD+ (R06783, EC 1.14.12.19). Catalysed by 3-phenylpropionate/trans-cinnamate dioxygenase ferredoxin reductase component: Mext_0977.
- 2-Hydroxy-6-ketononatrienedioate => 2-Hydroxy-2,4-pentadienoate. 2-Hydroxy-6-ketononatrienedioate + H2O <=> 2-Hydroxy-2,4-pentadienoate + Fumarate (R06789, EC 3.7.1.14). Catalysed by 2-hydroxy-6-oxonona-2,4-dienedioate hydrolase: Mext_3822.
- (3S)-3-Hydroxyadipyl-CoA => 3-Oxoadipyl-CoA. (3S)-3-Hydroxyadipyl-CoA + NAD+ <=> 3-Oxoadipyl-CoA + NADH + H+ (R06941, EC 1.1.1.157). Catalysed by 3-hydroxybutyryl-CoA dehydrogenase: Mext_1544.
- 2-Hydroxy-6-oxonona-2,4-diene-1,9-dioate => Succinate + 2-Hydroxy-2,4-pentadienoate. 2-Hydroxy-2,4-pentadienoate + Succinate <=> 2-Hydroxy-6-oxonona-2,4-diene-1,9-dioate + H2O (R02603, EC 3.7.1.14). Catalysed by 2-hydroxy-6-oxonona-2,4-dienedioate hydrolase: Mext_3822.
- Phenylpropanoate => cis-3-(Carboxy-ethyl)-3,5-cyclo-hexadiene-1,2-diol. Phenylpropanoate + Oxygen + NADH + H+ <=> cis-3-(Carboxy-ethyl)-3,5-cyclo-hexadiene-1,2-diol + NAD+ (R06782, EC 1.14.12.19). Catalysed by 3-phenylpropionate/trans-cinnamate dioxygenase ferredoxin reductase component: Mext_0977.
- Phenylpyruvate <=> L-Phenylalanine. L-Phenylalanine + 2-Oxoglutarate <=> Phenylpyruvate + L-Glutamate (R00694, EC 2.6.1.1, 2.6.1.9). Catalysed by aspartate aminotransferase: Mext_2070, Mext_2582; histidinol-phosphate aminotransferase: Mext_1593.
- D-Phenylalanine <=> Phenylpyruvate. D-Phenylalanine + 2-Oxoglutarate <=> Phenylpyruvate + D-Glutamate (R01582, EC 2.6.1.21). Catalysed by D-alanine transaminase: Mext_0997.
- 2-Phenylacetamide => Phenylacetic acid. 2-Phenylacetamide + H2O <=> Phenylacetic acid + Ammonia (R02540, EC 3.5.1.4). Catalysed by amidase: Mext_3372, Mext_1364.
- L-Phenylalanine => N-Acetyl-L-phenylalanine. Acetyl-CoA + L-Phenylalanine <=> CoA + N-Acetyl-L-phenylalanine (R00693, EC 2.3.1.53). Catalysed by L-phenylalanine/L-methionine N-acetyltransferase: Mext_3765.
- Phenethylamine <=> Phenylacetaldehyde. Phenethylamine + Oxygen + H2O <=> Phenylacetaldehyde + Ammonia + Hydrogen peroxide (R02613, EC 1.4.3.4). Catalysed by monoamine oxidase: Mext_4367.
